Novobiocin biosynthesis in Francisella tularensis subsp. tularensis (strain FSC 198)
Subsystem of Path2Models BMID000000141164, a genome-scale metabolic model of Francisella tularensis subsp. tularensis (strain FSC 198). It holds 1 reaction and 2 genes.
The model assigns no subsystems; reactions are grouped by the KEGG pathway of their KEGG reaction, so a group may be only a fragment of its pathway. Arrows are two-way because the pipeline did not curate directions.

reaction | equation | compartment | EC | gene rule | PMID
L-tyrosine:2-oxoglutarate aminotransferase | 2-oxoglutarate + L-tyrosine zwitterion <=> 3-(4-hydroxyphenyl)pyruvate + L-glutamate | intracellular | 2.6.1.1, 2.6.1.5, 2.6.1.57, 2.6.1.9 | FTF0884c or FTF1165c | -

Genes: FTF0884c, FTF1165c